One subsystem of Model Exported from COBRA Toolbox (hongzhonglu/yeast_GEM_multi_omics_analysis), a genome-scale metabolic model of Saccharomyces cerevisiae S288C: 4 reactions and 1 gene.

1. bicarbonate formation
   carbon dioxide + H2O <=> bicarbonate + H+  (cytoplasm)

2. bicarbonate formation
   carbon dioxide + H2O <=> bicarbonate + H+  (cytoplasm)

3. bicarbonate formation
   carbon dioxide + H2O <=> bicarbonate + H+  (cytoplasm)
   Genes: NCE103 [YNL036W]

4. bicarbonate formation
   carbon dioxide + H2O <=> bicarbonate + H+  (cytoplasm)

Subsystem: Nitrogen metabolism